Purine Nucleotide Cycle in Homo sapiens
Subsystem of S1SBMLmodel (csiharath/Mitocore_Calpainopathy), a genome-scale metabolic model of Homo sapiens. It holds 3 reactions and 4 genes.

1. AMPD1 AMP + H2O --> IMP + Ammonia, EC 3.5.4.6
   H2O + H + AMP -> Ammonia + IMP  (cytosol)
   Genes: AMPD1

2. ADSS GTP + IMP + L-Aspartate --> GDP + Orthophosphate + N6-(1,2-Dicarboxyethyl)-AMP, EC 6.3.4.4
   L-Aspartate + GTP + IMP -> 2 H + Orthophosphate + GDP + N6-(1,2-Dicarboxyethyl)-AMP  (cytosol)
   Genes: ADSS2 or ADSS1

3. ADSL1 N6-(1,2-Dicarboxyethyl)-AMP --> Fumarate + AMP, EC 4.3.2.2
   N6-(1,2-Dicarboxyethyl)-AMP -> AMP + Fumarate  (cytosol)
   Genes: ADSL

Genes: ADSL, ADSS2, ADSS1, AMPD1